AGORA2 Vagococcus fluvialis bH819: Nucleotide interconversion
Organism: Vagococcus fluvialis bH819
59 reactions and 29 genes.

reaction | equation | compartment | EC | gene rule | PMID
23PDE2: 2,3-Cyclic UMP 3-nucleotidohydrolase | 2,3-cyclic UMP(1-) + Water => 3-UMP(2-) + proton | cytosol | 3.1.4.16 | FM121_RS07145 | -
23PDE4: 2,3-Cyclic CMP 3-nucleotidohydrolase | 2,3-Cyclic CMP + Water => 3-cmp + proton | cytosol | 3.1.4.16 | FM121_RS07145 | -
23PDE7: 2,3-Cyclic AMP 3-nucleotidohydrolase | 2,3-Cyclic AMP + Water => 3-AMP(2-) + proton | cytosol | 3.1.4.16 | FM121_RS07145 | -
23PDE9: 2,3-Cyclic GMP 3-nucleotidohydrolase | 2,3-Cyclic GMP + Water => 3-GMP + proton | cytosol | 3.1.4.16 | FM121_RS07145 | -
ADK1: Adenylate Kinase | AMP + ATP <=> 2 ADP | cytosol | 2.7.4.3 | FM121_RS02145 | -
ADNCYC: Adenylate Cyclase | ATP => 3,5-cyclic AMP(1-) + Diphosphate | cytosol | 4.6.1.1 | FM121_RS05100 or FM121_RS05100 | -
ADPRDP: ADPribose Diphosphatase | ADPribose + Water => AMP + 2 proton + alpha-D-Ribose 5-phosphate | cytosol | 3.6.1.13 | FM121_RS13790 | -
BPNT: 3, 5-Bisphosphate Nucleotidase | Water + adenosine 3,5-bismonophosphate(4-) => AMP + hydrogenphosphate | cytosol | 3.1.3.7, 3.1.3.97 | - | -
CYTDK1: ATPcytidine 5-Phosphotransferase | ATP + Cytidine => ADP + CMP + proton | cytosol | 2.7.1.213, 2.7.1.48 | FM121_RS00360 | -
CYTDK2: cytidine kinase (GTP) | Cytidine + GTP => CMP + GDP + proton | cytosol | 2.7.1.213, 2.7.1.48 | FM121_RS00360 | -
CYTK1: Cytidylate Kinase (CMP) | ATP + CMP <=> ADP + CDP | cytosol | 2.7.4.14, 2.7.4.25 | FM121_RS12395 | -
NDPK3: Nucleoside-Diphosphate Kinase (ATP:CDP) | ATP + CDP <=> ADP + CTP | cytosol | 2.7.4.6 | FM121_RS01715 | -
RNTR3: ribonucleoside-triphosphate reductase (CTP) | CTP + Reduced thioredoxin => dCTP + Water + Oxidized thioredoxin | cytosol | 1.17.4.2 | FM121_RS08415 | -
NDPK7: Nucleoside-Diphosphate Kinase (ATP:dCDP) | ATP + dCDP <=> ADP + dCTP | cytosol | 2.7.4.6 | FM121_RS01715 | -
RNDR3: Ribonucleoside-Diphosphate Reductase (CDP) | CDP + Reduced thioredoxin => dCDP + Water + Oxidized thioredoxin | cytosol | 1.17.4.1 | FM121_RS08540 and FM121_RS08545 and FM121_RS08535 | -
CYTK2: Cytidylate Kinase (dCMP) | ATP + dCMP <=> ADP + dCDP | cytosol | 2.7.4.13, 2.7.4.14, 2.7.4.25 | FM121_RS12395 | -
DURIK1: Deoxyuridine Kinase (ATP:Deoxyuridine) | ATP + Deoxyuridine => ADP + dUMP + proton | cytosol | 2.7.1.145, 2.7.1.21 | FM121_RS13735 | -
TMDS: Thymidylate Synthase | dUMP + 5,10-Methylenetetrahydrofolate => 7,8-Dihydrofolate + dTMP | cytosol | 2.1.1.45 | FM121_RS06420 | -
DTMPK: DTMP Kinase | ATP + dTMP => ADP + dTDP | cytosol | 2.7.4.12, 2.7.4.13, 2.7.4.9 | FM121_RS10450 | -
NDPK4: Nucleoside-Diphosphate Kinase (ATP:dTDP) | ATP + dTDP <=> ADP + dTTP | cytosol | 2.7.4.6 | FM121_RS01715 | -
DURIPP: Deoxyuridine Phosphorylase | Deoxyuridine + hydrogenphosphate <=> 2-Deoxy-D-ribose 1-phosphate + uracil | cytosol | 2.4.2.1, 2.4.2.2, 2.4.2.3, 2.4.2.4 | (FM121_RS09500 or FM121_RS09505) or FM121_RS09465 | -
NDPK1: Nucleoside-Diphosphate Kinase (ATP:GDP) | ATP + GDP <=> ADP + GTP | cytosol | 2.7.4.6 | FM121_RS01715 | -
NDPK2: Nucleoside-Diphosphate Kinase (ATP:UDP) | ATP + UDP <=> ADP + UTP | cytosol | 2.7.4.6 | FM121_RS01715 | -
CTPS1: CTP Synthase (NH3) | ATP + Ammonium + UTP => ADP + CTP + 2 proton + hydrogenphosphate | cytosol | 6.3.4.2 | FM121_RS00670 | -
CYTDK4: UTPcytidine 5-phosphotransferase | Cytidine + UTP => CMP + proton + UDP | cytosol | 2.7.1.48 | FM121_RS00360 | -
RNTR4: ribonucleoside-triphosphate reductase (UTP) | Reduced thioredoxin + UTP => dUTP + Water + Oxidized thioredoxin | cytosol | 1.17.4.2 | FM121_RS08415 | -
NDPK6: Nucleoside-Diphosphate Kinase (ATP:dUDP) | ATP + dUDP <=> ADP + dUTP | cytosol | 2.7.4.6 | FM121_RS01715 | -
NTD7: 5-Nucleotidase (AMP) | AMP + Water => Adenosine + hydrogenphosphate | cytosol | 3.1.3.5 | FM121_RS08330 or FM121_RS11260 | -
PUNP1: Purine-Nucleoside Phosphorylase (Adenosine) | Adenosine + hydrogenphosphate <=> Adenine + alpha-D-Ribose 1-phosphate | cytosol | 2.4.2.1 | FM121_RS09500 or FM121_RS09505 | -
ADD: adenine deaminase | Adenine + Water + proton => Hypoxanthine + Ammonium | cytosol | 3.5.4.2 | FM121_RS02555 | -
PUNP7: Purine-Nucleoside Phosphorylase (Xanthosine) | hydrogenphosphate + xanthosine <=> alpha-D-Ribose 1-phosphate + Xanthine | cytosol | 2.4.2.-, 2.4.2.1 | FM121_RS09500 or FM121_RS09505 | -
RNDR1: Ribonucleoside-Diphosphate Reductase (ADP) | ADP + Reduced thioredoxin => dADP + Water + Oxidized thioredoxin | cytosol | 1.17.4.1 | FM121_RS08540 and FM121_RS08545 and FM121_RS08535 | -
GK2: guanylate kinase (GMPdATP) | dATP + GMP <=> dADP + GDP | cytosol | 2.7.4.8 | FM121_RS06105 | -
NDPK8: Nucleoside-Diphosphate Kinase (ATP:dADP) | ATP + dADP <=> ADP + dATP | cytosol | 2.7.4.6 | FM121_RS01715 | -
r0345: ATP:AMP Phosphotransferase Ec:2.7.4.11 | ATP + dAMP(2-) <=> ADP + dADP | cytosol | 2.7.4.11 | FM121_RS02145 | -
RNDR2: Ribonucleoside-Diphosphate Reductase (GDP) | GDP + Reduced thioredoxin => dGDP + Water + Oxidized thioredoxin | cytosol | 1.17.4.1 | FM121_RS08535 and FM121_RS08545 and FM121_RS08540 | -
DGK1: Deoxyguanylate Kinase (dGMP:ATP) | ATP + dGMP <=> ADP + dGDP | cytosol | 2.7.4.12, 2.7.4.13, 2.7.4.8 | FM121_RS06105 | -
NDPK5: Nucleoside-Diphosphate Kinase (ATP:dGDP) | ATP + dGDP <=> ADP + dGTP | cytosol | 2.7.4.6 | FM121_RS01715 | -
NTPTP1: Nucleoside triphosphate tripolyhydrolase | dGTP + Water => Deoxyguanosine + triphosphate(5-) | cytosol | 3.1.5.1 | FM121_RS10530 | -
r0456: ATP:Deoxyguanosine 5-Phosphotransferase | ATP + Deoxyguanosine => ADP + dGMP + proton | cytosol | 2.7.1.113 | FM121_RS00755 and FM121_RS00755 | -
NTD8: 5-Nucleotidase (dGMP) | dGMP + Water => Deoxyguanosine + hydrogenphosphate | cytosol | 3.1.3.5, 3.1.3.89 | FM121_RS08330 or FM121_RS11260 | -
ADK2: adenylate kinase (Inorganic triphosphate) | AMP + triphosphate(5-) <=> ADP + Diphosphate | cytosol | 2.7.4.3 | FM121_RS02145 | -
RNDR4: Ribonucleoside-Diphosphate Reductase (UDP) | Reduced thioredoxin + UDP => dUDP + Water + Oxidized thioredoxin | cytosol | 1.17.4.1 | FM121_RS08540 and FM121_RS08535 and FM121_RS08545 | -
RNTR1: ribonucleoside-triphosphate reductase (ATP) | ATP + Reduced thioredoxin => dATP + Water + Oxidized thioredoxin | cytosol | 1.17.4.2 | FM121_RS08415 | -
RNTR2: ribonucleoside-triphosphate reductase (GTP) | GTP + Reduced thioredoxin => dGTP + Water + Oxidized thioredoxin | cytosol | 1.17.4.2 | FM121_RS08415 | -
TMDK1: Thymidine Kinase (ATP:Thymidine) | ATP + Thymidine => ADP + dTMP + proton | cytosol | 2.7.1.145, 2.7.1.21 | FM121_RS13735 | -
URIDK1: uridylate kinase (UMP) | ATP + UMP => ADP + UDP | cytosol | 2.7.4.22 | - | -
ADSS: Adenylosuccinate Synthase | L-aspartate + GTP + IMP => N6-(1,2-Dicarboxyethyl)-AMP + GDP + 2 proton + hydrogenphosphate | cytosol | 6.3.4.4 | FM121_RS09345 | -
CYTDK3: ITPcytidine 5-phosphotransferase | Cytidine + ITP(3-) => CMP + proton + IDP(3-) | cytosol | 2.7.4.14 | FM121_RS12395 | -
NDPK9: Nucleoside-Diphosphate Kinase (ATP:IDP) | ATP + IDP(3-) <=> ADP + ITP(3-) | cytosol | 2.7.4.6 | FM121_RS01715 | -
DADA: Deoxyadenosine Deaminase | 2-deoxyadenosine + Water + proton => Deoxyinosine + Ammonium | cytosol | 3.5.4.4 | FM121_RS14300 | -
DADNK: Deoxyadenosine Kinase | ATP + 2-deoxyadenosine => ADP + dAMP(2-) + proton | cytosol | 2.7.1.145, 2.7.1.74, 2.7.1.76 | FM121_RS00755 and FM121_RS00755 | -
NTD6: 5-Nucleotidase (dAMP) | dAMP(2-) + Water => 2-deoxyadenosine + hydrogenphosphate | cytosol | 3.1.3.5, 3.1.3.89 | FM121_RS11260 or FM121_RS08330 | -
GK1: Guanylate Kinase (GMP:ATP) | ATP + GMP <=> ADP + GDP | cytosol | 2.7.4.8 | FM121_RS06105 | -
GMPR: GMP Reductase | GMP + 2 proton + Nicotinamide adenine dinucleotide phosphate - reduced => IMP + Nicotinamide adenine dinucleotide phosphate + Ammonium | cytosol | 1.7.1.7 | FM121_RS10520 | -
IMPD: IMP Dehydrogenase | Water + IMP + Nicotinamide adenine dinucleotide => proton + Nicotinamide adenine dinucleotide - reduced + Xanthosine 5-phosphate | cytosol | 1.1.1.205 | FM121_RS12815 | -
GMPS2: GMP Synthase | ATP + L-glutamine + Water + Xanthosine 5-phosphate => AMP + L-glutamate + GMP + 2 proton + Diphosphate | cytosol | 6.3.5.2 | FM121_RS03645 | -
NTD9: 5-Nucleotidase (GMP) | GMP + Water => Guanosine + hydrogenphosphate | cytosol | 3.1.3.5 | FM121_RS08330 or FM121_RS11260 | -
NTD10: 5-Nucleotidase (XMP) | Water + Xanthosine 5-phosphate => hydrogenphosphate + xanthosine | cytosol | 3.1.3.5 | FM121_RS08330 or FM121_RS11260 | -

Genes: FM121_RS07145, FM121_RS02555, FM121_RS02145, FM121_RS05100, FM121_RS13790, FM121_RS09345, FM121_RS00670, FM121_RS00360, FM121_RS12395, FM121_RS14300, FM121_RS00755, FM121_RS06105, FM121_RS10450, FM121_RS13735, FM121_RS09500, FM121_RS09505, FM121_RS09465, FM121_RS10520, FM121_RS03645, FM121_RS12815, FM121_RS01715, FM121_RS08330, FM121_RS11260, FM121_RS10530, FM121_RS08540, FM121_RS08545, FM121_RS08535, FM121_RS08415, FM121_RS06420